Organism: Homo sapiens
Category: Metabolite Pathway / Metabolic

## Description
A triglyceride (TG, triacylglycerol, TAG, or triacylglyceride) is an ester derived from glycerol and three fatty acids. Triglycerides are the main constituents of body fat in humans and other animals, as well as vegetable fat. They are also present in the blood to enable the bidirectional transference of adipose fat and blood glucose from the liver, and are a major component of human skin oils. (Wikipedia) De novo biosynthesis of triglycerides is also known as the phosphatidic acid pathway, and it is mainly associated with the liver and adipose tissue. All membrane-localized enzymes are coloured dark green in the image. First, dihydroxyacetone phosphate (or glycerone phosphate) from glycolysis is used by the cytosolic enzyme glycerol-3-phosphate dehydrogenase [NAD(+)] to synthesize sn-glycerol 3-phosphate. Second, the mitochondrial outer membrane enzyme glycerol-3-phosphate acyltransferase esterifies an acyl-group to the sn-1 position of sn-glycerol 3-phosphate to form 1-acyl-sn-glycerol 3-phosphate (lysophosphatidic acid or LPA). The next three steps are localized to the endoplasmic reticulum membrane. The enzyme 1-acyl-sn-glycerol-3-phosphate acyltransferase converts LPA into phosphatidic acid (1,2-diacyl-sn-glycerol 3-phosphate) by esterifying an acyl-group to the sn-2 position of the glycerol backbone. Next, magnesium-dependent phosphatidate phosphatase catalyzes the conversion of phosphatidic acid into diacylglycerol. Last, the enzyme diacylglycerol O-acyltransferase synthesizes triacylglycerol from diacylglycerol and a fatty acyl-CoA.

## Proteins
Glycerol-3-phosphate acyltransferase 1, mitochondrial (GPAM, Q9HCL2); Glycerol-3-phosphate dehydrogenase [NAD(+)], cytoplasmic (GPD1, P21695); 1-acyl-sn-glycerol-3-phosphate acyltransferase alpha (AGPAT1, Q99943); Diacylglycerol O-acyltransferase 1 (DGAT1, O75907); Phosphatidate phosphatase LPIN1 (LPIN1, Q14693)

## Metabolites
Coenzyme A; DG(20:4(8Z,11Z,14Z,17Z)/16:1(9Z)/0:0); Dihydroxyacetone phosphate; Docosahexaenoyl-CoA; Eicosatetraenoyl-CoA; Glycerol 3-phosphate; Hydrogen Ion; LPA(20:4(8Z,11Z,14Z,17Z)/0:0); NAD; NADH; PA(20:4(8Z,11Z,14Z,17Z)/16:1(9Z)); Palmitoleyl-CoA; Phosphate; TG(20:4(8Z,11Z,14Z,17Z)/16:1(9Z)/22:6(4Z,7Z,10Z,13Z,16Z,19Z)); Water

## Steps
1. NADH + Dihydroxyacetone phosphate + Hydrogen Ion => NAD + Glycerol 3-phosphate; enzyme: Glycerol-3-phosphate dehydrogenase [NAD(+)], cytoplasmic (GPD1)
2. Eicosatetraenoyl-CoA + Glycerol 3-phosphate => Coenzyme A + LPA(20:4(8Z,11Z,14Z,17Z)/0:0); enzyme: Glycerol-3-phosphate acyltransferase 1, mitochondrial (GPAM)
3. LPA(20:4(8Z,11Z,14Z,17Z)/0:0) + Palmitoleyl-CoA => Coenzyme A + PA(20:4(8Z,11Z,14Z,17Z)/16:1(9Z)); enzyme: 1-acyl-sn-glycerol-3-phosphate acyltransferase alpha (AGPAT1)
4. Water + PA(20:4(8Z,11Z,14Z,17Z)/16:1(9Z)) => DG(20:4(8Z,11Z,14Z,17Z)/16:1(9Z)/0:0) + Phosphate; enzyme: Phosphatidate phosphatase LPIN1 (LPIN1)
5. DG(20:4(8Z,11Z,14Z,17Z)/16:1(9Z)/0:0) + Docosahexaenoyl-CoA => Coenzyme A + TG(20:4(8Z,11Z,14Z,17Z)/16:1(9Z)/22:6(4Z,7Z,10Z,13Z,16Z,19Z)); enzyme: Diacylglycerol O-acyltransferase 1 (DGAT1)

## Linked pathways
Glycolysis via Dihydroxyacetone phosphate

## References
PMID 18238778, PMID 21873652, PMID 16214399, PMID 8944226, PMID 24549054, PMID 7772607, PMID 14702039, PMID 17974005

Pathway: De Novo Triacylglycerol Biosynthesis TG(20:4(8Z,11Z,14Z,17Z)/16:1(9Z)/22:6(4Z,7Z,10Z,13Z,16Z,19Z)) (SMP0025938, PW026813)